Transport in Saccharomyces cerevisiae S288C
Subsystem of Results_151012_glucose_0.25_iMM904_NADcorrected_1127_FTHFLm_g_m_n_c (tlawrence3/Tasmanian-Devil), a genome-scale metabolic model of Saccharomyces cerevisiae S288C. It holds 16 reactions and 14 genes.
The model file names no subsystems; reactions are grouped by the subsystem or pathway that their identifiers have in BiGG, VMH, KEGG or MetaCyc, so a group may be only a fragment of its pathway.

1. L aspartate reversible transport via proton symport (R_ASPt2r)
   L_Aspartate [extracellular space] <-> L_Aspartate [cytosol]
   Genes: AGP3 or GAP1 or DIP5

2. R R  butanediol transport (R_BTDt_RR)
   R R 2 3 Butanediol [cytosol] <-> R R 2 3 Butanediol [extracellular space]

3. Cytosine transport in via proton symport (R_CSNt2)
   Cytosine [extracellular space] -> Cytosine [cytosol]
   Genes: FCY2 or FCY21 or FCY22 or TPN1

4. Fumarate reversible transport via symport (R_FUMt2r)
   Fumarate [extracellular space] <-> Fumarate [cytosol]

5. L histidine reversible transport via proton symport (R_HISt2r)
   L_Histidine [extracellular space] <-> L_Histidine [cytosol]
   Genes: HIP1 or GAP1 or AGP1 or TAT1

6. Indoleacetaldehyde transport  extracellular (R_ID3ACALDt)
   Indole 3 acetaldehyde [cytosol] <-> Indole 3 acetaldehyde [extracellular space]

7. L isoleucine reversible transport via proton symport (R_ILEt2r)
   L_Isoleucine [extracellular space] <-> L_Isoleucine [cytosol]
   Genes: TAT1 or GAP1 or AGP1 or BAP2 or BAP3

8. Inosine transport in via proton symport (R_INSt2)
   Inosine [extracellular space] -> Inosine [cytosol]

9. L leucine reversible transport via proton symport (R_LEUt2r)
   L_Leucine [extracellular space] <-> L_Leucine [cytosol]
   Genes: TAT1 or GAP1 or AGP1 or BAP2 or BAP3 or GNP1

10. L malate reversible transport via proton symport (R_MALt2r)
   L_Malate [extracellular space] <-> L_Malate [cytosol]

11. L phenylalanine reversible transport via proton symport (R_PHEt2r)
   L_Phenylalanine [extracellular space] <-> L_Phenylalanine [cytosol]
   Genes: GAP1 or AGP1 or TAT2 or BAP2 or BAP3

12. Riboflavin transport in via proton symport (R_RIBFLVt2)
   Riboflavin [extracellular space] -> Riboflavin [cytosol]

13. Thymidine transport in via proton symport (R_THMDt2)
   Thymidine [extracellular space] -> Thymidine [cytosol]

14. L tryptophan reversible transport via proton symport (R_TRPt2r)
   L_Tryptophan [extracellular space] <-> L_Tryptophan [cytosol]
   Genes: TAT1 or GAP1 or TAT2 or BAP2 or BAP3

15. L tyrosine reversible transport via proton symport (R_TYRt2r)
   L_Tyrosine [extracellular space] <-> L_Tyrosine [cytosol]
   Genes: TAT1 or GAP1 or AGP1 or BAP2 or TAT2 or BAP3 or AGP1

16. L valine reversible transport via proton symport (R_VALt2r)
   L_Valine [extracellular space] <-> L_Valine [cytosol]
   Genes: GAP1 or AGP1 or BAP3 or TAT1 or BAP2